A KEGG organism pathway
Organism: Mesorhizobium sp. WSM4904 (Prokaryotes > Bacteria > Alphaproteobacteria > Mesorhizobium)
Projected from a reference pathway through KEGG orthologs, so not all of it need apply to this organism.
Only part of this genome's gene assignments is listed here.

## Reaction sequence 1
(1) Pyruvate => (S)-2-Acetolactate. (S)-2-Acetolactate + CO2 <=> 2 Pyruvate (R00226, EC 2.2.1.6). Catalysed by acetolactate synthase I/II/III large subunit: QAZ47_15730; acetolactate synthase I/III small subunit: ilvN (QAZ47_16855).
(2) (S)-2-Acetolactate <=> 3-Hydroxy-3-methyl-2-oxobutanoic acid (R05071, EC 1.1.1.86). Catalysed by ketol-acid reductoisomerase: ilvC (QAZ47_16955).
(3) 3-Hydroxy-3-methyl-2-oxobutanoic acid => (R)-2,3-Dihydroxy-3-methylbutanoate. (R)-2,3-Dihydroxy-3-methylbutanoate + NADP+ <=> 3-Hydroxy-3-methyl-2-oxobutanoic acid + NADPH + H+ (R04440, EC 1.1.1.86). Catalysed by ketol-acid reductoisomerase: ilvC.
  Alternative to steps 2-3: (S)-2-Acetolactate => (R)-2,3-Dihydroxy-3-methylbutanoate. (R)-2,3-Dihydroxy-3-methylbutanoate + NADP+ <=> (S)-2-Acetolactate + NADPH + H+ (R04439, EC 1.1.1.86). Catalysed by ketol-acid reductoisomerase: ilvC.
(4) (R)-2,3-Dihydroxy-3-methylbutanoate => 3-Methyl-2-oxobutanoic acid. (R)-2,3-Dihydroxy-3-methylbutanoate <=> 3-Methyl-2-oxobutanoic acid + H2O (R04441, EC 4.2.1.9). Catalysed by dihydroxy-acid dehydratase: ilvD (QAZ47_00800), ilvD (QAZ47_18115).
(5) 3-Methyl-2-oxobutanoic acid <=> L-Valine. L-Valine + 2-Oxoglutarate <=> 3-Methyl-2-oxobutanoic acid + L-Glutamate (R01214, EC 2.6.1.42). Catalysed by branched-chain amino acid aminotransferase: QAZ47_13135.
(6) New starting compound: 2-Oxobutanoate => (S)-2-Aceto-2-hydroxybutanoate. Pyruvate + 2-Oxobutanoate <=> (S)-2-Aceto-2-hydroxybutanoate + CO2 (R08648, EC 2.2.1.6). Catalysed by acetolactate synthase I/II/III large subunit: QAZ47_15730; acetolactate synthase I/III small subunit: ilvN.
(7) (S)-2-Aceto-2-hydroxybutanoate <=> (R)-3-Hydroxy-3-methyl-2-oxopentanoate (R05069, EC 1.1.1.86). Catalysed by ketol-acid reductoisomerase: ilvC.
(8) (R)-3-Hydroxy-3-methyl-2-oxopentanoate => (R)-2,3-Dihydroxy-3-methylpentanoate. (R)-2,3-Dihydroxy-3-methylpentanoate + NADP+ <=> (R)-3-Hydroxy-3-methyl-2-oxopentanoate + NADPH + H+ (R05068, EC 1.1.1.86). Catalysed by ketol-acid reductoisomerase: ilvC.
(9) (R)-2,3-Dihydroxy-3-methylpentanoate => (S)-3-Methyl-2-oxopentanoic acid. (R)-2,3-Dihydroxy-3-methylpentanoate <=> (S)-3-Methyl-2-oxopentanoic acid + H2O (R05070, EC 4.2.1.9). Catalysed by dihydroxy-acid dehydratase: ilvD.
(10) (S)-3-Methyl-2-oxopentanoic acid <=> L-Isoleucine. L-Isoleucine + 2-Oxoglutarate <=> (S)-3-Methyl-2-oxopentanoic acid + L-Glutamate (R02199, EC 2.6.1.42). Catalysed by branched-chain amino acid aminotransferase: QAZ47_13135.

## Reaction sequence 2 (genes listed for only part of it)
(1) 5-Phospho-alpha-D-ribose 1-diphosphate => 1-(5-Phospho-D-ribosyl)-ATP. 1-(5-Phospho-D-ribosyl)-ATP + Diphosphate <=> ATP + 5-Phospho-alpha-D-ribose 1-diphosphate (R01071, EC 2.4.2.17). Catalysed by ATP phosphoribosyltransferase: hisG (QAZ47_30335).
(2) 1-(5-Phospho-D-ribosyl)-ATP => Phosphoribosyl-AMP. Reaction R04035.
(3) Phosphoribosyl-AMP => 5-(5-Phospho-D-ribosylaminoformimino)-1-(5-phosphoribosyl)-imidazole-4-carboxamide. Phosphoribosyl-AMP + H2O <=> 5-(5-Phospho-D-ribosylaminoformimino)-1-(5-phosphoribosyl)-imidazole-4-carboxamide (R04037, EC 3.5.4.19). Catalysed by phosphoribosyl-AMP cyclohydrolase: hisI (QAZ47_18485).
(4) 5-(5-Phospho-D-ribosylaminoformimino)-1-(5-phosphoribosyl)-imidazole-4-carboxamide <=> N-(5'-Phospho-D-1'-ribulosylformimino)-5-amino-1-(5''-phospho-D-ribosyl)-4-imidazolecarboxamide (R04640, EC 5.3.1.16). Catalysed by phosphoribosylformimino-5-aminoimidazole carboxamide ribotide isomerase: hisA (QAZ47_02705).
(5) N-(5'-Phospho-D-1'-ribulosylformimino)-5-amino-1-(5''-phospho-D-ribosyl)-4-imidazolecarboxamide => D-erythro-1-(Imidazol-4-yl)glycerol 3-phosphate. N-(5'-Phospho-D-1'-ribulosylformimino)-5-amino-1-(5''-phospho-D-ribosyl)-4-imidazolecarboxamide + L-Glutamine <=> D-erythro-1-(Imidazol-4-yl)glycerol 3-phosphate + 1-(5'-Phosphoribosyl)-5-amino-4-imidazolecarboxamide + L-Glutamate (R04558, EC 4.3.2.10). Catalysed by imidazole glycerol-phosphate synthase subunit HisF: hisF (QAZ47_02715); imidazole glycerol-phosphate synthase subunit HisH: hisH (QAZ47_02695).
(6) D-erythro-1-(Imidazol-4-yl)glycerol 3-phosphate => 3-(Imidazol-4-yl)-2-oxopropyl phosphate. D-erythro-1-(Imidazol-4-yl)glycerol 3-phosphate <=> 3-(Imidazol-4-yl)-2-oxopropyl phosphate + H2O (R03457, EC 4.2.1.19). Catalysed by imidazoleglycerol-phosphate dehydratase: hisB (QAZ47_02685).
(7) 3-(Imidazol-4-yl)-2-oxopropyl phosphate => L-Histidinol phosphate. Reaction R03243.
(8) L-Histidinol phosphate => L-Histidinol. L-Histidinol phosphate + H2O <=> L-Histidinol + Orthophosphate (R03013, EC 3.1.3.15). Catalysed by histidinol-phosphatase: hisN (QAZ47_11600).
(9) L-Histidinol => L-Histidinal. L-Histidinol + NAD+ <=> L-Histidinal + NADH + H+ (R03012, EC 1.1.1.23). Catalysed by histidinol dehydrogenase: hisD (QAZ47_31035).
(10) L-Histidinal => L-Histidine. L-Histidinal + H2O + NAD+ <=> L-Histidine + NADH + H+ (R01163, EC 1.1.1.23). Catalysed by histidinol dehydrogenase: hisD.

## Reaction sequence 3 (genes listed for only part of it)
(1) Glycerone phosphate <=> D-Glyceraldehyde 3-phosphate. D-Glyceraldehyde 3-phosphate <=> Glycerone phosphate (R01015, EC 5.3.1.1). Catalysed by triosephosphate isomerase (TIM): tpiA (QAZ47_20550).
(2) D-Glyceraldehyde 3-phosphate <=> 3-Phospho-D-glyceroyl phosphate. D-Glyceraldehyde 3-phosphate + Orthophosphate + NAD+ <=> 3-Phospho-D-glyceroyl phosphate + NADH + H+ (R01061, EC 1.2.1.12). Catalysed by glyceraldehyde 3-phosphate dehydrogenase (phosphorylating): gap (QAZ47_08460).
(3) 3-Phospho-D-glyceroyl phosphate <=> 3-Phospho-D-glycerate. Reaction R01512.
(4) 3-Phospho-D-glycerate <=> 2-Phospho-D-glycerate. 2-Phospho-D-glycerate <=> 3-Phospho-D-glycerate (R01518, EC 5.4.2.11). Catalysed by 2,3-bisphosphoglycerate-dependent phosphoglycerate mutase: QAZ47_03915.
(5) 2-Phospho-D-glycerate <=> Phosphoenolpyruvate. 2-Phospho-D-glycerate <=> Phosphoenolpyruvate + H2O (R00658, EC 4.2.1.11). Catalysed by enolase 1/2/3: eno (QAZ47_21210).
(6) Phosphoenolpyruvate => Pyruvate. ATP + Pyruvate <=> ADP + Phosphoenolpyruvate (R00200, EC 2.7.1.40). Catalysed by pyruvate kinase: pyk (QAZ47_08200).

## Reaction sequence 4
(1) D-Fructose 6-phosphate + D-Glyceraldehyde 3-phosphate <=> D-Erythrose 4-phosphate + D-Xylulose 5-phosphate (R01067, EC 2.2.1.1). Catalysed by transketolase: tkt (QAZ47_08465), tkt (QAZ47_15500).
(2) D-Erythrose 4-phosphate + D-Fructose 6-phosphate <=> Sedoheptulose 7-phosphate + D-Glyceraldehyde 3-phosphate. Sedoheptulose 7-phosphate + D-Glyceraldehyde 3-phosphate <=> D-Erythrose 4-phosphate + D-Fructose 6-phosphate (R08575, EC 2.2.1.2). Catalysed by transaldolase: fsa (QAZ47_05485).
(3) Sedoheptulose 7-phosphate + D-Glyceraldehyde 3-phosphate <=> D-Ribose 5-phosphate + D-Xylulose 5-phosphate (R01641, EC 2.2.1.1). Catalysed by transketolase: tkt.
(4) D-Xylulose 5-phosphate <=> D-Ribulose 5-phosphate. D-Ribulose 5-phosphate <=> D-Xylulose 5-phosphate (R01529, EC 5.1.3.1). Catalysed by ribulose-phosphate 3-epimerase: QAZ47_29575.
(5) D-Ribulose 5-phosphate <=> D-Ribose 5-phosphate. D-Ribose 5-phosphate <=> D-Ribulose 5-phosphate (R01056, EC 5.3.1.6). Catalysed by ribose 5-phosphate isomerase A: rpiA (QAZ47_21560).

## Reaction sequence 5 (genes listed for only part of it)
(1) L-Aspartate => 4-Phospho-L-aspartate. Reaction R00480.
(2) 4-Phospho-L-aspartate => L-Aspartate 4-semialdehyde. Reaction R02291.
(3) L-Aspartate 4-semialdehyde => (2S,4S)-4-Hydroxy-2,3,4,5-tetrahydrodipicolinate. Reaction R10147.
(4) (2S,4S)-4-Hydroxy-2,3,4,5-tetrahydrodipicolinate => 2,3,4,5-Tetrahydrodipicolinate. 2,3,4,5-Tetrahydrodipicolinate + NAD+ + H2O <=> (2S,4S)-4-Hydroxy-2,3,4,5-tetrahydrodipicolinate + NADH + H+ (R04198, EC 1.17.1.8). Catalysed by 4-hydroxy-tetrahydrodipicolinate reductase: dapB (QAZ47_03910). Alternatively: 2,3,4,5-Tetrahydrodipicolinate + NADP+ + H2O <=> (2S,4S)-4-Hydroxy-2,3,4,5-tetrahydrodipicolinate + NADPH + H+ (R04199, EC 1.17.1.8). Catalysed by 4-hydroxy-tetrahydrodipicolinate reductase: dapB.
(5) 2,3,4,5-Tetrahydrodipicolinate => N-Succinyl-2-L-amino-6-oxoheptanedioate. Succinyl-CoA + 2,3,4,5-Tetrahydrodipicolinate + H2O <=> CoA + N-Succinyl-2-L-amino-6-oxoheptanedioate (R04365, EC 2.3.1.117). Catalysed by 2,3,4,5-tetrahydropyridine-2,6-dicarboxylate N-succinyltransferase: dapD (QAZ47_03335).
(6) N-Succinyl-2-L-amino-6-oxoheptanedioate => N-Succinyl-LL-2,6-diaminoheptanedioate. Reaction R04475.
(7) N-Succinyl-LL-2,6-diaminoheptanedioate => LL-2,6-Diaminoheptanedioate. Reaction R02734.
(8) LL-2,6-Diaminoheptanedioate <=> meso-2,6-Diaminoheptanedioate (R02735, EC 5.1.1.7). Catalysed by diaminopimelate epimerase: dapF (QAZ47_04645).
(9) meso-2,6-Diaminoheptanedioate => L-Lysine. meso-2,6-Diaminoheptanedioate <=> L-Lysine + CO2 (R00451, EC 4.1.1.20). Catalysed by diaminopimelate decarboxylase: lysA (QAZ47_09355).

## Reaction sequence 6 (genes listed for only part of it)
(1) Phosphoenolpyruvate + D-Erythrose 4-phosphate => 2-Dehydro-3-deoxy-D-arabino-heptonate 7-phosphate. Reaction R01826.
(2) 2-Dehydro-3-deoxy-D-arabino-heptonate 7-phosphate => 3-Dehydroquinate. 2-Dehydro-3-deoxy-D-arabino-heptonate 7-phosphate <=> 3-Dehydroquinate + Orthophosphate (R03083, EC 4.2.3.4). Catalysed by 3-dehydroquinate synthase: aroB (QAZ47_09090).
(3) 3-Dehydroquinate => 3-Dehydroshikimate. 3-Dehydroquinate <=> 3-Dehydroshikimate + H2O (R03084, EC 4.2.1.10). Catalysed by 3-dehydroquinate dehydratase II: aroQ (QAZ47_21810).
(4) 3-Dehydroshikimate => Shikimate. Reaction R02413.
(5) Shikimate => Shikimate 3-phosphate. Reaction R02412.
(6) Shikimate 3-phosphate => 5-O-(1-Carboxyvinyl)-3-phosphoshikimate. Phosphoenolpyruvate + Shikimate 3-phosphate <=> Orthophosphate + 5-O-(1-Carboxyvinyl)-3-phosphoshikimate (R03460, EC 2.5.1.19). Catalysed by 3-phosphoshikimate 1-carboxyvinyltransferase: aroA (QAZ47_01485).
(7) 5-O-(1-Carboxyvinyl)-3-phosphoshikimate => Chorismate. 5-O-(1-Carboxyvinyl)-3-phosphoshikimate <=> Chorismate + Orthophosphate (R01714, EC 4.2.3.5). Catalysed by chorismate synthase: aroC (QAZ47_28575).

## Reaction sequence 7 (genes listed for only part of it)
(1) L-Glutamate => N-Acetyl-L-glutamate. Reaction R00259.
(2) N-Acetyl-L-glutamate => N-Acetyl-L-glutamate 5-phosphate. ATP + N-Acetyl-L-glutamate <=> ADP + N-Acetyl-L-glutamate 5-phosphate (R02649, EC 2.7.2.8). Catalysed by acetylglutamate kinase: argB (QAZ47_03245).
(3) N-Acetyl-L-glutamate 5-phosphate => N-Acetyl-L-glutamate 5-semialdehyde. N-Acetyl-L-glutamate 5-semialdehyde + Orthophosphate + NADP+ <=> N-Acetyl-L-glutamate 5-phosphate + NADPH + H+ (R03443, EC 1.2.1.38). Catalysed by N-acetyl-gamma-glutamyl-phosphate reductase: argC (QAZ47_22010).
(4) N-Acetyl-L-glutamate 5-semialdehyde => N-Acetylornithine. Reaction R02283.
(5) N-Acetylornithine => L-Ornithine. N-Acetylornithine + H2O <=> Acetate + L-Ornithine (R00669, EC 3.5.1.16). Catalysed by acetylornithine deacetylase: QAZ47_06525.

## Reaction sequence 8
(1) L-Serine => O-Acetyl-L-serine. L-Serine + Acetyl-CoA <=> O-Acetyl-L-serine + CoA (R00586, EC 2.3.1.30). Catalysed by serine O-acetyltransferase: cysE (QAZ47_19075).
(2) O-Acetyl-L-serine + Hydrogen sulfide => L-Cysteine. O-Acetyl-L-serine + Hydrogen sulfide <=> L-Cysteine + Acetate (R00897, EC 2.5.1.47). Catalysed by cysteine synthase: cysK (QAZ47_03810), QAZ47_31710.

## Reaction sequence 9 (genes listed for only part of it)
(1) L-Glutamate => L-Glutamyl 5-phosphate. ATP + L-Glutamate <=> ADP + L-Glutamyl 5-phosphate (R00239, EC 2.7.2.11). Catalysed by glutamate 5-kinase: proB (QAZ47_07500).
(2) L-Glutamyl 5-phosphate => L-Glutamate 5-semialdehyde. Reaction R03313.
(3) L-Glutamate 5-semialdehyde => (S)-1-Pyrroline-5-carboxylate. L-Glutamate 5-semialdehyde <=> (S)-1-Pyrroline-5-carboxylate + H2O (R03314). Non-enzymatic.
(4) (S)-1-Pyrroline-5-carboxylate => L-Proline. L-Proline + NADP+ <=> (S)-1-Pyrroline-5-carboxylate + NADPH + H+ (R01251, EC 1.5.1.2). Catalysed by pyrroline-5-carboxylate reductase: proC (QAZ47_30745).

## Reaction sequence 10 (genes listed for only part of it)
(1) Ammonia => Carbamoyl phosphate. Reaction R00149.
(2) Carbamoyl phosphate + L-Ornithine => L-Citrulline. Carbamoyl phosphate + L-Ornithine <=> Orthophosphate + L-Citrulline (R01398, EC 2.1.3.3). Catalysed by ornithine carbamoyltransferase: argF (QAZ47_28010), argF (QAZ47_31800).
(3) L-Citrulline + L-Aspartate => N-(L-Arginino)succinate. Reaction R01954.
(4) N-(L-Arginino)succinate => L-Arginine + Fumarate. N-(L-Arginino)succinate <=> Fumarate + L-Arginine (R01086, EC 4.3.2.1). Catalysed by argininosuccinate lyase: argH (QAZ47_09365).
(5) L-Arginine => L-Ornithine + Urea. L-Arginine + H2O <=> L-Ornithine + Urea (R00551, EC 3.5.3.1). Catalysed by arginase: rocF (QAZ47_04245).

## Reaction sequence 11 (genes listed for only part of it)
(1) Pyruvate => (R)-2-Methylmalate. Reaction R07399.
(2) (R)-2-Methylmalate => 2-Methylmaleate. (R)-2-Methylmalate <=> 2-Methylmaleate + H2O (R03896, EC 4.2.1.35). Catalysed by 3-isopropylmalate/(R)-2-methylmalate dehydratase large subunit: leuC (QAZ47_04815); 3-isopropylmalate/(R)-2-methylmalate dehydratase small subunit: leuD (QAZ47_04355).
(3) 2-Methylmaleate => D-erythro-3-Methylmalate. 2-Methylmaleate + H2O <=> D-erythro-3-Methylmalate (R03898, EC 4.2.1.35). Catalysed by 3-isopropylmalate/(R)-2-methylmalate dehydratase large subunit: leuC; 3-isopropylmalate/(R)-2-methylmalate dehydratase small subunit: leuD.
(4) D-erythro-3-Methylmalate => 2-Oxobutanoate. 2-Oxobutanoate + CO2 + NADH + H+ <=> D-erythro-3-Methylmalate + NAD+ (R00994, EC 1.1.1.85). Catalysed by 3-isopropylmalate dehydrogenase: leuB (QAZ47_04375).

## Further reactions
  N-Acetyl-L-citrulline => L-Citrulline. N-Acetyl-L-citrulline + H2O <=> Acetate + L-Citrulline (R09107, EC 3.5.1.16). Catalysed by acetylornithine deacetylase: QAZ47_06525.
  L-Threonine => 2-Oxobutanoate. L-Threonine <=> 2-Oxobutanoate + Ammonia (R00996, EC 4.3.1.19). Catalysed by threonine dehydratase: QAZ47_09345.
  L-Methionine => S-Adenosyl-L-methionine. Orthophosphate + Diphosphate + S-Adenosyl-L-methionine <=> ATP + L-Methionine + H2O (R00177, EC 2.5.1.6). Catalysed by S-adenosylmethionine synthetase: metK (QAZ47_00150), metK (QAZ47_07070).
  1-(2-Carboxyphenylamino)-1-deoxy-D-ribulose 5-phosphate => Indoleglycerol phosphate. 1-(2-Carboxyphenylamino)-1-deoxy-D-ribulose 5-phosphate <=> Indoleglycerol phosphate + CO2 + H2O (R03508, EC 4.1.1.48). Catalysed by indole-3-glycerol phosphate synthase: trpC (QAZ47_20535).
  Indoleglycerol phosphate => L-Tryptophan. L-Serine + Indoleglycerol phosphate <=> L-Tryptophan + D-Glyceraldehyde 3-phosphate + H2O (R02722, EC 4.2.1.20). Catalysed by tryptophan synthase alpha chain: trpA (QAZ47_02835).
  O-Phospho-L-homoserine => L-Threonine. O-Phospho-L-homoserine + H2O <=> L-Threonine + Orthophosphate (R01466, EC 4.2.3.1). Catalysed by threonine synthase: thrC (QAZ47_28380).
  D-Fructose 1,6-bisphosphate <=> D-Glyceraldehyde 3-phosphate. D-Fructose 1,6-bisphosphate <=> Glycerone phosphate + D-Glyceraldehyde 3-phosphate (R01068, EC 4.1.2.13). Catalysed by fructose-bisphosphate aldolase, class II: fba (QAZ47_15495), fba (QAZ47_29320).
  O-Phospho-L-serine => L-Serine. O-Phospho-L-serine + H2O <=> L-Serine + Orthophosphate (R00582, EC 3.1.3.3). Catalysed by phosphoserine phosphatase: serB (QAZ47_16805).
  Citrate <=> Isocitrate (R01324, EC 4.2.1.3). Catalysed by aconitate hydratase A / 2-methylisocitrate dehydratase: acnA (QAZ47_04580).
  L-Aspartate 4-semialdehyde => L-2,4-Diaminobutanoate. L-Glutamate + L-Aspartate 4-semialdehyde <=> 2-Oxoglutarate + L-2,4-Diaminobutanoate (R06977, EC 2.6.1.76). Catalysed by diaminobutyrate-2-oxoglutarate transaminase: ectB (QAZ47_06270), ectB (QAZ47_06280), ectB (QAZ47_06355).
  Pyruvate => Oxaloacetate. ATP + Pyruvate + HCO3- <=> ADP + Orthophosphate + Oxaloacetate (R00344, EC 6.4.1.1). Catalysed by pyruvate carboxylase: pyc (QAZ47_07670).
  3-Methyl-2-oxobutanoic acid => alpha-Isopropylmalate. alpha-Isopropylmalate + CoA <=> Acetyl-CoA + 3-Methyl-2-oxobutanoic acid + H2O (R01213, EC 2.3.3.13). Catalysed by 2-isopropylmalate synthase: leuA (QAZ47_12630), cimA (QAZ47_26510).
  alpha-Isopropylmalate => (2R,3S)-3-Isopropylmalate. (2R,3S)-3-Isopropylmalate <=> alpha-Isopropylmalate (R10170, EC 4.2.1.33). Catalysed by 3-isopropylmalate/(R)-2-methylmalate dehydratase large subunit: leuC; 3-isopropylmalate/(R)-2-methylmalate dehydratase small subunit: leuD.
  (2R,3S)-3-Isopropylmalate => 4-Methyl-2-oxopentanoate. (2R,3S)-3-Isopropylmalate + NAD+ <=> 4-Methyl-2-oxopentanoate + CO2 + NADH + H+ (R10052, EC 1.1.1.85). Catalysed by 3-isopropylmalate dehydrogenase: leuB.
  L-Aspartate => L-Asparagine. ATP + L-Aspartate + L-Glutamine + H2O <=> AMP + Diphosphate + L-Asparagine + L-Glutamate (R00578, EC 6.3.5.4). Catalysed by asparagine synthase (glutamine-hydrolysing): QAZ47_01300.
  L-Glutamate => L-Glutamine. ATP + L-Glutamate + Ammonia <=> ADP + Orthophosphate + L-Glutamine (R00253, EC 6.3.1.2). Catalysed by glutamine synthetase: glnA (QAZ47_21060), QAZ47_30650.
  L-Glutamine => L-Glutamate. 2 L-Glutamate + NADP+ <=> L-Glutamine + 2-Oxoglutarate + NADPH + H+ (R00114, EC 1.4.1.13). Catalysed by glutamate synthase (NADPH) large chain: gltB (QAZ47_11625).
  Glycine <=> L-Serine. 5,10-Methylenetetrahydrofolate + Glycine + H2O <=> Tetrahydrofolate + L-Serine (R00945, EC 2.1.2.1). Catalysed by glycine hydroxymethyltransferase: glyA (QAZ47_07065), glyA (QAZ47_22250).
  L-Serine => Pyruvate. L-Serine <=> Pyruvate + Ammonia (R00220, EC 4.3.1.19). Catalysed by threonine dehydratase: QAZ47_09345.
  (S)-1-Pyrroline-5-carboxylate => L-Proline. L-Proline + NAD+ <=> (S)-1-Pyrroline-5-carboxylate + NADH + H+ (R01248, EC 1.5.1.2). Catalysed by pyrroline-5-carboxylate reductase: proC.
  O-Phospho-L-serine => L-Cysteine. O-Phospho-L-serine + Hydrogen sulfide <=> L-Cysteine + Orthophosphate (R07274, EC 2.5.1.47). Catalysed by cysteine synthase: cysK, QAZ47_31710.
  L-Phenylalanine => L-Tyrosine. Tetrahydrobiopterin + L-Phenylalanine + Oxygen <=> Dihydrobiopterin + L-Tyrosine + H2O (R01795, EC 1.14.16.1). Catalysed by phenylalanine-4-hydroxylase: phhA (QAZ47_03270).
  L-Histidinol => L-Histidine. L-Histidinol + 2 NAD+ + H2O <=> L-Histidine + 2 NADH + 2 H+ (R01158, EC 1.1.1.23). Catalysed by histidinol dehydrogenase: hisD.
  L-Leucine <=> 4-Methyl-2-oxopentanoate. L-Leucine + 2-Oxoglutarate <=> 4-Methyl-2-oxopentanoate + L-Glutamate (R01090, EC 2.6.1.42). Catalysed by branched-chain amino acid aminotransferase: QAZ47_13135.

The pathway described above: Biosynthesis of amino acids - Mesorhizobium sp. WSM4904
KEGG pathway mews01230
Class: Pathway map

## Modules complete in this genome
  Valine/isoleucine biosynthesis, pyruvate => valine / 2-oxobutanoate => isoleucine (M00019)
  Cysteine biosynthesis, serine => cysteine (M00021)
  Shikimate pathway, phosphoenolpyruvate + erythrose-4P => chorismate (M00022)
  Tryptophan biosynthesis, chorismate => tryptophan (M00023)
  Histidine biosynthesis, PRPP => histidine (M00026)
  Ornithine biosynthesis, glutamate => ornithine (M00028)
  Citrate cycle, first carbon oxidation, oxaloacetate => 2-oxoglutarate (M00010)
  Glycolysis, core module involving three-carbon compounds (M00002)
  Pentose phosphate pathway, non-oxidative phase, fructose-6P => ribose-5P (M00007)
  Proline biosynthesis, glutamate => proline (M00015)
  Lysine biosynthesis, succinyl-DAP pathway, aspartate => lysine (M00016)
  Isoleucine biosynthesis, threonine => 2-oxobutanoate => isoleucine (M00570)
  Leucine biosynthesis, 2-oxoisovalerate => 2-oxoisocaproate (M00432)
